Pyruvate metabolism in Escherichia coli str. K-12 substr. MG1655
Subsystem of e_coli_core_20260119_7314 (ranaabarghout/kinGEMs), a genome-scale metabolic model of Escherichia coli str. K-12 substr. MG1655. It holds 6 reactions and 17 genes.
The model file names no subsystems; reactions are grouped by the subsystem or pathway that their identifiers have in BiGG, VMH, KEGG or MetaCyc, so a group may be only a fragment of its pathway.

reaction | equation | compartment | EC | gene rule | PMID
ALCD2x: Alcohol dehydrogenase (ethanol) | Ethanol + NAD+ → Acetaldehyde + H+ + NADH | cytosol | 1.1.1.71, 1.1.1.1 | frmA or adhP or adhE | -
ACALD: Acetaldehyde dehydrogenase (acetylating) | Acetaldehyde + CoA + NAD+ → Acetyl-CoA + H+ + NADH | cytosol | 1.2.1.10 | mhpF or adhE | -
PTAr: Phosphotransacetylase | Acetyl-CoA + Phosphate → Acetyl phosphate + CoA | cytosol | 2.3.1.8 | pta or eutD | -
ACKr: Acetate kinase | Acetate + ATP → Acetyl phosphate + ADP | cytosol | 2.7.2.15, 2.7.2.1 | tdcD or ackA or purT | -
LDH_D: D-lactate dehydrogenase | D-Lactate + NAD+ → H+ + NADH + Pyruvate | cytosol | 1.1.1.28 | dld or ldhA | -
PFL: Pyruvate formate lyase | CoA + Pyruvate → Acetyl-CoA + Formate | cytosol | 2.3.1.54 | (pflA and pflB and grcA) or (pflA and pflB) or (pflA and tdcE) or (pflD and pflC) | -

Genes: pflA, pflB, grcA, tdcE, pflD, pflC, mhpF, adhE, frmA, adhP, tdcD, ackA, purT, pta, eutD, dld, ldhA